Pathway: Fatty acid biosynthesis - Streptococcus agalactiae 2-22 (serotype Ib)
KEGG pathway sagl00061
Organism: Streptococcus agalactiae 2-22 (serotype Ib) (Prokaryotes > Bacteria > Bacilli > Streptococcus)
Genes are placed on KEGG's reference pathway by orthology. The organism may not use every step.
Class: Metabolism > Lipid metabolism

Fatty acid biosynthesis, elongation (module M00083, complete in this genome)
(1) Acetyl-[acyl-carrier protein] + Malonyl-[acyl-carrier protein] => Acetoacetyl-[acp]. Acetyl-[acyl-carrier protein] + Malonyl-[acyl-carrier protein] <=> Acetoacetyl-[acp] + CO2 + Acyl-carrier protein (R04355, EC 2.3.1.179). Catalysed by 3-oxoacyl-[acyl-carrier-protein] synthase II: fabF (GBS222_0105).
(2) Acetoacetyl-[acp] <=> (3R)-3-Hydroxybutanoyl-[acyl-carrier protein]. (3R)-3-Hydroxybutanoyl-[acyl-carrier protein] + NADP+ <=> Acetoacetyl-[acp] + NADPH + H+ (R04533, EC 1.1.1.100). Catalysed by 3-oxoacyl-[acyl-carrier protein] reductase: fabG (GBS222_0104), fabG (GBS222_1282).
(3) (3R)-3-Hydroxybutanoyl-[acyl-carrier protein] <=> But-2-enoyl-[acyl-carrier protein]. (3R)-3-Hydroxybutanoyl-[acyl-carrier protein] <=> But-2-enoyl-[acyl-carrier protein] + H2O (R04428, EC 4.2.1.59). Catalysed by 3-hydroxyacyl-[acyl-carrier-protein] dehydratase: fabz (GBS222_0107).
(4) But-2-enoyl-[acyl-carrier protein] <=> Butyryl-[acp]. Butyryl-[acp] + NAD+ <=> But-2-enoyl-[acyl-carrier protein] + NADH + H+ (R04429, EC 1.3.1.9). Catalysed by enoyl-[acyl-carrier protein] reductase II: fabK (GBS222_0102).
(5) Butyryl-[acp] + Malonyl-[acyl-carrier protein] => 3-Oxohexanoyl-[acp]. Butyryl-[acp] + Malonyl-[acyl-carrier protein] <=> 3-Oxohexanoyl-[acp] + CO2 + Acyl-carrier protein (R04952, EC 2.3.1.179). Catalysed by 3-oxoacyl-[acyl-carrier-protein] synthase II: fabF.
(6) 3-Oxohexanoyl-[acp] <=> (3R)-3-Hydroxyhexanoyl-[acyl-carrier protein]. (3R)-3-Hydroxyhexanoyl-[acyl-carrier protein] + NADP+ <=> 3-Oxohexanoyl-[acp] + NADPH + H+ (R04953, EC 1.1.1.100). Catalysed by 3-oxoacyl-[acyl-carrier protein] reductase: fabG.
(7) (3R)-3-Hydroxyhexanoyl-[acyl-carrier protein] <=> trans-Hex-2-enoyl-[acp]. (3R)-3-Hydroxyhexanoyl-[acyl-carrier protein] <=> trans-Hex-2-enoyl-[acp] + H2O (R04954, EC 4.2.1.59). Catalysed by 3-hydroxyacyl-[acyl-carrier-protein] dehydratase: fabz.
(8) trans-Hex-2-enoyl-[acp] <=> Hexanoyl-[acp]. Hexanoyl-[acp] + NAD+ <=> trans-Hex-2-enoyl-[acp] + NADH + H+ (R04955, EC 1.3.1.9). Catalysed by enoyl-[acyl-carrier protein] reductase II: fabK.
(9) Hexanoyl-[acp] + Malonyl-[acyl-carrier protein] => 3-Oxooctanoyl-[acp]. Hexanoyl-[acp] + Malonyl-[acyl-carrier protein] <=> 3-Oxooctanoyl-[acp] + CO2 + Acyl-carrier protein (R04957, EC 2.3.1.179). Catalysed by 3-oxoacyl-[acyl-carrier-protein] synthase II: fabF.
(10) 3-Oxooctanoyl-[acp] <=> (3R)-3-Hydroxyoctanoyl-[acyl-carrier protein]. (3R)-3-Hydroxyoctanoyl-[acyl-carrier protein] + NADP+ <=> 3-Oxooctanoyl-[acp] + NADPH + H+ (R04536, EC 1.1.1.100). Catalysed by 3-oxoacyl-[acyl-carrier protein] reductase: fabG.
(11) (3R)-3-Hydroxyoctanoyl-[acyl-carrier protein] <=> trans-Oct-2-enoyl-[acp]. (3R)-3-Hydroxyoctanoyl-[acyl-carrier protein] <=> trans-Oct-2-enoyl-[acp] + H2O (R04537, EC 4.2.1.59). Catalysed by 3-hydroxyacyl-[acyl-carrier-protein] dehydratase: fabz.
(12) trans-Oct-2-enoyl-[acp] <=> Octanoyl-[acp]. Octanoyl-[acp] + NAD+ <=> trans-Oct-2-enoyl-[acp] + NADH + H+ (R04958, EC 1.3.1.9). Catalysed by enoyl-[acyl-carrier protein] reductase II: fabK.
(13) Octanoyl-[acp] + Malonyl-[acyl-carrier protein] => 3-Oxodecanoyl-[acp]. Octanoyl-[acp] + Malonyl-[acyl-carrier protein] <=> 3-Oxodecanoyl-[acp] + CO2 + Acyl-carrier protein (R04960, EC 2.3.1.179). Catalysed by 3-oxoacyl-[acyl-carrier-protein] synthase II: fabF.
(14) 3-Oxodecanoyl-[acp] <=> (3R)-3-Hydroxydecanoyl-[acyl-carrier protein]. (3R)-3-Hydroxydecanoyl-[acyl-carrier protein] + NADP+ <=> 3-Oxodecanoyl-[acp] + NADPH (R04534, EC 1.1.1.100). Catalysed by 3-oxoacyl-[acyl-carrier protein] reductase: fabG.
(15) (3R)-3-Hydroxydecanoyl-[acyl-carrier protein] <=> trans-Dec-2-enoyl-[acp]. (3R)-3-Hydroxydecanoyl-[acyl-carrier protein] <=> trans-Dec-2-enoyl-[acp] + H2O (R04535, EC 4.2.1.59). Catalysed by 3-hydroxyacyl-[acyl-carrier-protein] dehydratase: fabz.
(16) trans-Dec-2-enoyl-[acp] <=> Decanoyl-[acp]. Decanoyl-[acp] + NAD+ <=> trans-Dec-2-enoyl-[acp] + NADH + H+ (R04961, EC 1.3.1.9). Catalysed by enoyl-[acyl-carrier protein] reductase II: fabK.
(17) Decanoyl-[acp] + Malonyl-[acyl-carrier protein] => 3-Oxododecanoyl-[acp]. Decanoyl-[acp] + Malonyl-[acyl-carrier protein] <=> 3-Oxododecanoyl-[acp] + CO2 + Acyl-carrier protein (R04963, EC 2.3.1.179). Catalysed by 3-oxoacyl-[acyl-carrier-protein] synthase II: fabF.
(18) 3-Oxododecanoyl-[acp] <=> (3R)-3-Hydroxydodecanoyl-[acyl-carrier protein]. (3R)-3-Hydroxydodecanoyl-[acyl-carrier protein] + NADP+ <=> 3-Oxododecanoyl-[acp] + NADPH + H+ (R04964, EC 1.1.1.100). Catalysed by 3-oxoacyl-[acyl-carrier protein] reductase: fabG.
(19) (3R)-3-Hydroxydodecanoyl-[acyl-carrier protein] <=> trans-Dodec-2-enoyl-[acp]. (3R)-3-Hydroxydodecanoyl-[acyl-carrier protein] <=> trans-Dodec-2-enoyl-[acp] + H2O (R04965, EC 4.2.1.59). Catalysed by 3-hydroxyacyl-[acyl-carrier-protein] dehydratase: fabz.
(20) trans-Dodec-2-enoyl-[acp] <=> Dodecanoyl-[acyl-carrier protein]. Dodecanoyl-[acyl-carrier protein] + NAD+ <=> trans-Dodec-2-enoyl-[acp] + NADH + H+ (R04724, EC 1.3.1.9). Catalysed by enoyl-[acyl-carrier protein] reductase II: fabK.
(21) Dodecanoyl-[acyl-carrier protein] + Malonyl-[acyl-carrier protein] => 3-Oxotetradecanoyl-[acp]. Dodecanoyl-[acyl-carrier protein] + Malonyl-[acyl-carrier protein] <=> 3-Oxotetradecanoyl-[acp] + CO2 + Acyl-carrier protein (R04726, EC 2.3.1.179). Catalysed by 3-oxoacyl-[acyl-carrier-protein] synthase II: fabF.
(22) 3-Oxotetradecanoyl-[acp] <=> (3R)-3-Hydroxytetradecanoyl-[acyl-carrier protein]. (3R)-3-Hydroxytetradecanoyl-[acyl-carrier protein] + NADP+ <=> 3-Oxotetradecanoyl-[acp] + NADPH + H+ (R04566, EC 1.1.1.100). Catalysed by 3-oxoacyl-[acyl-carrier protein] reductase: fabG.
(23) (3R)-3-Hydroxytetradecanoyl-[acyl-carrier protein] <=> trans-Tetradec-2-enoyl-[acp]. (3R)-3-Hydroxytetradecanoyl-[acyl-carrier protein] <=> trans-Tetradec-2-enoyl-[acp] + H2O (R04568, EC 4.2.1.59). Catalysed by 3-hydroxyacyl-[acyl-carrier-protein] dehydratase: fabz.
(24) trans-Tetradec-2-enoyl-[acp] <=> Tetradecanoyl-[acp]. Tetradecanoyl-[acp] + NAD+ <=> trans-Tetradec-2-enoyl-[acp] + NADH + H+ (R04966, EC 1.3.1.9). Catalysed by enoyl-[acyl-carrier protein] reductase II: fabK.
(25) Tetradecanoyl-[acp] + Malonyl-[acyl-carrier protein] => 3-Oxohexadecanoyl-[acp]. Tetradecanoyl-[acp] + Malonyl-[acyl-carrier protein] <=> 3-Oxohexadecanoyl-[acp] + CO2 + Acyl-carrier protein (R04968, EC 2.3.1.179). Catalysed by 3-oxoacyl-[acyl-carrier-protein] synthase II: fabF.
(26) 3-Oxohexadecanoyl-[acp] <=> (3R)-3-Hydroxypalmitoyl-[acyl-carrier protein]. (3R)-3-Hydroxypalmitoyl-[acyl-carrier protein] + NADP+ <=> 3-Oxohexadecanoyl-[acp] + NADPH + H+ (R04543, EC 1.1.1.100). Catalysed by 3-oxoacyl-[acyl-carrier protein] reductase: fabG.
(27) (3R)-3-Hydroxypalmitoyl-[acyl-carrier protein] <=> trans-Hexadec-2-enoyl-[acp]. (3R)-3-Hydroxypalmitoyl-[acyl-carrier protein] <=> trans-Hexadec-2-enoyl-[acp] + H2O (R04544, EC 4.2.1.59). Catalysed by 3-hydroxyacyl-[acyl-carrier-protein] dehydratase: fabz.
(28) trans-Hexadec-2-enoyl-[acp] <=> Hexadecanoyl-[acp]. Hexadecanoyl-[acp] + NAD+ <=> trans-Hexadec-2-enoyl-[acp] + NADH + H+ (R04969, EC 1.3.1.9). Catalysed by enoyl-[acyl-carrier protein] reductase II: fabK.

Fatty acid biosynthesis, initiation (module M00082, complete in this genome)
(1) Acetyl-CoA <=> Malonyl-CoA. ATP + Acetyl-CoA + HCO3- <=> ADP + Orthophosphate + Malonyl-CoA (R00742, EC 6.4.1.2). Catalysed by acetyl-CoA carboxylase, biotin carboxylase subunit: accC (GBS222_0108); acetyl-CoA carboxylase carboxyl transferase subunit alpha: accA (GBS222_0110); acetyl-CoA carboxylase carboxyl transferase subunit beta: accD (GBS222_0109); acetyl-CoA carboxylase biotin carboxyl carrier protein: accB (GBS222_0106).
(2) Malonyl-CoA => Malonyl-[acyl-carrier protein]. Malonyl-CoA + Acyl-carrier protein <=> CoA + Malonyl-[acyl-carrier protein] (R01626, EC 2.3.1.39). Catalysed by [acyl-carrier-protein] S-malonyltransferase: fabD (GBS222_0103).
(3) From the substrate of step 1: Acetyl-CoA => Acetyl-[acyl-carrier protein]. Reaction R01624. No gene is listed for this step.
(4) Acetyl-[acyl-carrier protein] + Malonyl-[acyl-carrier protein] => Acetoacetyl-[acp]. Reaction R04355 (fabF), as in step 1 of module M00083.
Alternative to steps 3-4: Acetyl-CoA + Malonyl-[acyl-carrier protein] => Acetoacetyl-[acp]. Acetyl-CoA + Malonyl-[acyl-carrier protein] <=> Acetoacetyl-[acp] + CoA + CO2 (R10707, EC 2.3.1.180). Catalysed by 3-oxoacyl-[acyl-carrier-protein] synthase III: fabH (GBS222_0100).

Further reactions
Acyl-[acyl-carrier protein] + Malonyl-[acyl-carrier protein] => 3-Oxoacyl-[acyl-carrier protein]. Acyl-[acyl-carrier protein] + Malonyl-[acyl-carrier protein] <=> 3-Oxoacyl-[acyl-carrier protein] + CO2 + Acyl-carrier protein (R02768, EC 2.3.1.179). Catalysed by 3-oxoacyl-[acyl-carrier-protein] synthase II: fabF.
3-Oxoacyl-[acyl-carrier protein] <=> (3R)-3-Hydroxyacyl-[acyl-carrier protein]. (3R)-3-Hydroxyacyl-[acyl-carrier protein] + NADP+ <=> 3-Oxoacyl-[acyl-carrier protein] + NADPH + H+ (R02767, EC 1.1.1.100). Catalysed by 3-oxoacyl-[acyl-carrier protein] reductase: fabG.
(3R)-3-Hydroxyacyl-[acyl-carrier protein] <=> trans-2,3-Dehydroacyl-[acyl-carrier protein]. (3R)-3-Hydroxyacyl-[acyl-carrier protein] <=> trans-2,3-Dehydroacyl-[acyl-carrier protein] + H2O (R10208, EC 4.2.1.59). Catalysed by 3-hydroxyacyl-[acyl-carrier-protein] dehydratase: fabz.
trans-2,3-Dehydroacyl-[acyl-carrier protein] <=> Acyl-[acyl-carrier protein]. Acyl-[acyl-carrier protein] + NAD+ <=> trans-2,3-Dehydroacyl-[acyl-carrier protein] + NADH + H+ (R01403, EC 1.3.1.9). Catalysed by enoyl-[acyl-carrier protein] reductase II: fabK.
Hexadecanoyl-[acp] + Malonyl-[acyl-carrier protein] => 3-Oxostearoyl-[acp]. Hexadecanoyl-[acp] + Malonyl-[acyl-carrier protein] <=> 3-Oxostearoyl-[acp] + Acyl-carrier protein + CO2 (R07762, EC 2.3.1.179). Catalysed by 3-oxoacyl-[acyl-carrier-protein] synthase II: fabF.
3-Oxostearoyl-[acp] <=> (3R)-3-Hydroxyoctadecanoyl-[acyl-carrier protein]. 3-Oxostearoyl-[acp] + NADPH + H+ <=> (3R)-3-Hydroxyoctadecanoyl-[acyl-carrier protein] + NADP+ (R07763, EC 1.1.1.100). Catalysed by 3-oxoacyl-[acyl-carrier protein] reductase: fabG.
(3R)-3-Hydroxyoctadecanoyl-[acyl-carrier protein] <=> (2E)-Octadecenoyl-[acp]. (3R)-3-Hydroxyoctadecanoyl-[acyl-carrier protein] <=> (2E)-Octadecenoyl-[acp] + H2O (R07764, EC 2.3.1.-, 4.2.1.-). Catalysed by 3-hydroxyacyl-[acyl-carrier-protein] dehydratase: fabz.
(2E)-Octadecenoyl-[acp] <=> Octadecanoyl-[acyl-carrier protein]. (2E)-Octadecenoyl-[acp] + NADH + H+ <=> Octadecanoyl-[acyl-carrier protein] + NAD+ (R07765, EC 1.3.1.9). Catalysed by enoyl-[acyl-carrier protein] reductase II: fabK.
trans-Dec-2-enoyl-[acp] <=> cis-Dec-3-enoyl-[acp] (R07639, EC 5.3.3.14). Catalysed by trans-2-decenoyl-[acyl-carrier protein] isomerase: GBS222_0098.

Other genes on the map
acpP (GBS222_0101): acyl carrier protein [K02078]
GBS222_0173: acyl carrier protein [K02078]

Modules complete in this genome
Fatty acid biosynthesis, initiation (M00082)
Fatty acid biosynthesis, elongation (M00083)
